AGORA 1.03 Bacillus vallismortis DV1-F-3: Unassigned
Organism: Bacillus vallismortis DV1-F-3
5 reactions and 5 genes.

reaction | equation | compartment | EC | gene rule | PMID
r0318i: Propanoate:CoA ligase (AMP-forming) irreversible | ATP + H+ + propionate → Propinol adenylate + Diphosphate | cytosol | - | g.23549.CDS.2739 | -
r0220: Propinol Adenylate:Coa Ligase (AMP-Forming) Ec:6.2.1.17 Ec:6.2.1.1 | Propinol adenylate + CoA ⇌ AMP + H+ + Propanoyl-CoA | cytosol | - | g.23549.CDS.2739 | -
r0392: D-Glyceraldehyde:NAD+ Oxidoreductase Ec:1.2.1.3 | D-Glyceraldehyde + H2O + NAD+ ⇌ D-glycerate + 2 H+ + NADH | cytosol | - | g.23549.CDS.1405 or g.23549.CDS.3329 or g.23549.CDS.4110 | -
r0422: Isocitrate:NADP+ Oxidoreductase (Decarboxylating) Ec:1.1.1.42 | Isocitrate + NADP+ ⇌ oxalatosuccinate(3-) + H+ + NADPH | cytosol | 1.1.1.42 | g.23549.CDS.2884 | -
r0082: Oxalosuccinate:NADP+ Oxidoreductase (Decarboxylating) Ec:1.1.1.42 | oxalatosuccinate(3-) + H+ → 2-Oxoglutarate + CO2 | cytosol | 1.1.1.42 | g.23549.CDS.2884 | -

Genes: g.23549.CDS.2884, g.23549.CDS.2739, g.23549.CDS.1405, g.23549.CDS.3329, g.23549.CDS.4110